Pathway: Metabolic pathways - Aspergillus luchuensis (part 5 of 11)
KEGG pathway aluc01100
Organism: Aspergillus luchuensis (Eukaryotes > Fungi > Ascomycetes > Eurotiomycetes)
Derived from the reference map by orthology, which does not show that the pathway is active here.

## N-glycan precursor biosynthesis (module M00055, partly present)
(14) (Glc)1 (GlcNAc)2 (Man)9 (PP-Dol)1 <=> (Glc)2 (GlcNAc)2 (Man)9 (PP-Dol)1. Dolichyl D-glucosyl phosphate + G10598 <=> Dolichyl phosphate + G10599 (R06263, EC 2.4.1.265). Catalysed by alpha-1,3-glucosyltransferase: ALG8 (AKAW2_30182S).
(15) (Glc)2 (GlcNAc)2 (Man)9 (PP-Dol)1 <=> (Glc)3 (GlcNAc)2 (Man)9 (PP-Dol)1. Dolichyl D-glucosyl phosphate + G10599 <=> Dolichyl phosphate + G00008 (R06264, EC 2.4.1.256). Catalysed by alpha-1,2-glucosyltransferase: ALG10 (AKAW2_21364S).

## Cholesterol biosynthesis, FPP => cholesterol (module M00101, partly present)
(1) trans,trans-Farnesyl diphosphate <=> Presqualene diphosphate. Reaction R00702 (ERG9_1, ERG9_3), as in step 1 of module M00102.
(2) Presqualene diphosphate <=> Squalene. Reaction R02872 (ERG9_1, ERG9_3), as in step 2 of module M00102.
(3) Squalene <=> (S)-2,3-Epoxysqualene. Reaction R02874 (ERG1), as in step 3 of module M00102.
(4) (S)-2,3-Epoxysqualene <=> Lanosterol. Reaction R03199 (ERG7_3), as in step 4 of module M00102.
(5) Lanosterol <=> 4,4-Dimethyl-5alpha-cholesta-8,14,24-trien-3beta-ol. Reaction R05640 (ERG11_1, ERG11_2), as in step 5 of module M00102.
(6) 4,4-Dimethyl-5alpha-cholesta-8,14,24-trien-3beta-ol <=> 14-Demethyllanosterol. Reaction R05639 (AKAW2_20777A, ERG24), as in step 6 of module M00102.
(7) 14-Demethyllanosterol <=> 4alpha-Methylzymosterol-4-carboxylate. Reaction R07509 (ERG25, AKAW2_50990S), as in step 7 of module M00102.
(8) 4alpha-Methylzymosterol-4-carboxylate <=> 3-Keto-4-methylzymosterol. Reaction R07494 (ERG26), as in step 8 of module M00102.
(9) 3-Keto-4-methylzymosterol <=> 4alpha-Methylzymosterol. Reaction R07495 (ERG27), as in step 9 of module M00102.
(10) 4alpha-Methylzymosterol <=> 4alpha-Carboxy-5alpha-cholesta-8,24-dien-3beta-ol. Reaction R12403 (ERG25, AKAW2_50990S), as in step 10 of module M00102.
(11) 4alpha-Carboxy-5alpha-cholesta-8,24-dien-3beta-ol <=> Zymosterone. Reaction R12404 (ERG26), as in step 11 of module M00102.
(12) Zymosterone <=> Zymosterol. Reaction R12405 (ERG27), as in step 12 of module M00102.
(13) Zymosterol <=> 5alpha-Cholest-8-en-3beta-ol. Reaction R07498. No gene is listed for this step.
(14) 5alpha-Cholest-8-en-3beta-ol <=> Lathosterol. Lathosterol <=> 5alpha-Cholest-8-en-3beta-ol (R03353, EC 5.3.3.5). Catalysed by cholestenol Delta-isomerase: AKAW2_10302A, AKAW2_70966S.
(15) Lathosterol <=> 7-Dehydrocholesterol. Lathosterol + 2 Ferrocytochrome b5 + Oxygen + 2 H+ <=> 7-Dehydrocholesterol + 2 Ferricytochrome b5 + 2 H2O (R07215, EC 1.14.19.20). Catalysed by Delta7-sterol 5-desaturase: ERG3, AKAW2_70254A.
(16) 7-Dehydrocholesterol <=> Cholesterol. Reaction R01451 or R01456. No gene is listed for this step.

## Tetrahydrofolate biosynthesis, GTP => THF (module M00126, partly present)
(1) GTP <=> Formamidopyrimidine nucleoside triphosphate. GTP + H2O <=> Formamidopyrimidine nucleoside triphosphate (R00428, EC 3.5.4.16). Catalysed by GTP cyclohydrolase IA: GCH1 (AKAW2_40548S), AKAW2_50145S, AKAW2_50202A.
(2) Formamidopyrimidine nucleoside triphosphate <=> 2,5-Diaminopyrimidine nucleoside triphosphate. Formamidopyrimidine nucleoside triphosphate + H2O <=> 2,5-Diaminopyrimidine nucleoside triphosphate + Formate (R05046, EC 3.5.4.16). Catalysed by GTP cyclohydrolase IA: GCH1, AKAW2_50145S, AKAW2_50202A.
(3) 2,5-Diaminopyrimidine nucleoside triphosphate <=> 2,5-Diamino-6-(5'-triphosphoryl-3',4'-trihydroxy-2'-oxopentyl)-amino-4-oxopyrimidine (R05048, EC 3.5.4.16). Catalysed by GTP cyclohydrolase IA: GCH1, AKAW2_50145S, AKAW2_50202A.
(4) 2,5-Diamino-6-(5'-triphosphoryl-3',4'-trihydroxy-2'-oxopentyl)-amino-4-oxopyrimidine <=> 7,8-Dihydroneopterin 3'-triphosphate. 7,8-Dihydroneopterin 3'-triphosphate + H2O <=> 2,5-Diamino-6-(5'-triphosphoryl-3',4'-trihydroxy-2'-oxopentyl)-amino-4-oxopyrimidine (R04639, EC 3.5.4.16). Catalysed by GTP cyclohydrolase IA: GCH1, AKAW2_50145S, AKAW2_50202A.
(5) 7,8-Dihydroneopterin 3'-triphosphate <=> Dihydroneopterin phosphate. Reaction R04638. No gene is listed for this step.
(6) Dihydroneopterin phosphate <=> 7,8-Dihydroneopterin. Reaction R04621. No gene is listed for this step.
Alternative to steps 5-6: 7,8-Dihydroneopterin 3'-triphosphate <=> 7,8-Dihydroneopterin. 7,8-Dihydroneopterin 3'-triphosphate + 3 H2O <=> 7,8-Dihydroneopterin + 3 Orthophosphate (R04620, EC 3.1.3.1). Catalysed by alkaline phosphatase: AKAW2_11506A; alkaline phosphatase D: AKAW2_40634A.
(7) 7,8-Dihydroneopterin <=> 6-(Hydroxymethyl)-7,8-dihydropterin. Reaction R03504. No gene is listed for this step.
(8) 6-(Hydroxymethyl)-7,8-dihydropterin <=> 6-Hydroxymethyl-7,8-dihydropterin diphosphate. ATP + 6-(Hydroxymethyl)-7,8-dihydropterin <=> AMP + 6-Hydroxymethyl-7,8-dihydropterin diphosphate (R03503, EC 2.7.6.3). Catalysed by 2-amino-4-hydroxy-6-hydroxymethyldihydropteridine diphosphokinase / dihydropteroate synthase: FOL1 (AKAW2_70447S).
(9) From the product of step 7: 6-(Hydroxymethyl)-7,8-dihydropterin <=> Dihydropteroate. 6-(Hydroxymethyl)-7,8-dihydropterin + 4-Aminobenzoate <=> Dihydropteroate + H2O (R03066, EC 2.5.1.15). Catalysed by 2-amino-4-hydroxy-6-hydroxymethyldihydropteridine diphosphokinase / dihydropteroate synthase: FOL1.
(10) From the product of step 8: 6-Hydroxymethyl-7,8-dihydropterin diphosphate <=> Dihydropteroate. 6-Hydroxymethyl-7,8-dihydropterin diphosphate + 4-Aminobenzoate <=> Diphosphate + Dihydropteroate (R03067, EC 2.5.1.15). Catalysed by 2-amino-4-hydroxy-6-hydroxymethyldihydropteridine diphosphokinase / dihydropteroate synthase: FOL1.
(11) Dihydropteroate <=> Dihydrofolate. ATP + Dihydropteroate + L-Glutamate <=> ADP + Orthophosphate + Dihydrofolate (R02237, EC 6.3.2.12, 6.3.2.17). Catalysed by folylpolyglutamate synthase: AKAW2_21367S, AKAW2_30102A, MET7 (AKAW2_51278S); dihydrofolate synthase: FOL3 (AKAW2_51144S).
(12) Dihydrofolate <=> Tetrahydrofolate. Tetrahydrofolate + NAD+ <=> Dihydrofolate + NADH + H+ (R00936, EC 1.5.1.3). Catalysed by dihydrofolate reductase: DFR1 (AKAW2_60851S). Alternatively: Tetrahydrofolate + NADP+ <=> Dihydrofolate + NADPH + H+ (R00939, EC 1.5.1.3). Catalysed by dihydrofolate reductase: DFR1.

## GPI-anchor biosynthesis, core oligosaccharide (module M00065, partly present)
(1) 1-Phosphatidyl-D-myo-inositol <=> (GlcNAc)1 (Ino-P)1. UDP-N-acetyl-D-glucosamine + 1-Phosphatidyl-D-myo-inositol <=> UDP + G00143 (R05916, EC 2.4.1.198). Catalysed by phosphatidylinositol N-acetylglucosaminyltransferase subunit A: GPI3 (AKAW2_21031A); phosphatidylinositol N-acetylglucosaminyltransferase subunit H: AKAW2_10789A; phosphatidylinositol N-acetylglucosaminyltransferase subunit C: AKAW2_11140S; phosphatidylinositol N-acetylglucosaminyltransferase subunit Q: GPI1 (AKAW2_70301S); phosphatidylinositol N-acetylglucosaminyltransferase subunit P: AKAW2_70121A; dolichol phosphate-mannose biosynthesis regulatory protein: AKAW2_20634S.
(2) (GlcNAc)1 (Ino-P)1 <=> (GlcN)1 (Ino-P)1. G00143 + H2O <=> G00144 + Acetate (R05917, EC 3.5.1.89). Catalysed by N-acetylglucosaminylphosphatidylinositol deacetylase: GPI12 (AKAW2_41275A), AKAW2_81373S.
(3) (GlcN)1 (Ino-P)1 <=> (GlcN)1 (Ino(acyl)-P)1. G00144 + Palmitoyl-CoA <=> G00145 + CoA (R05918, EC 2.3.-.-). Catalysed by glucosaminylphosphatidylinositol acyltransferase: GWT1 (AKAW2_10326A).
(4) (GlcN)1 (Ino(acyl)-P)1 <=> (GlcN)1 (Ino(acyl)-P)1 (Man)1. Dolichyl phosphate D-mannose + G00145 <=> Dolichyl phosphate + G00146 (R05919, EC 2.4.1.-). Catalysed by GPI mannosyltransferase 1 subunit M: GPI14 (AKAW2_81141S).
(5) (GlcN)1 (Ino(acyl)-P)1 (Man)1 <=> (GlcN)1 (Ino(acyl)-P)1 (Man)2. G00146 + Dolichyl phosphate D-mannose <=> G13128 + Dolichyl phosphate (R12350, EC 2.4.1.-). Catalysed by GPI mannosyltransferase 2: GPI18_1 (AKAW2_30417S), GPI18_2 (AKAW2_51508A).
(6) (GlcN)1 (Ino(acyl)-P)1 (Man)2 <=> (GlcN)1 (Ino(acyl)-P)1 (Man)2 (EtN)1 (P)1. G13128 + Phosphatidylethanolamine <=> G00148 + 1,2-Diacyl-sn-glycerol (R12351, EC 2.7.-.-). Catalysed by GPI ethanolamine phosphate transferase 1: MCD4 (AKAW2_40780S).
(7) (GlcN)1 (Ino(acyl)-P)1 (Man)2 (EtN)1 (P)1 <=> (GlcN)1 (Ino(acyl)-P)1 (Man)3 (EtN)1 (P)1. Dolichyl phosphate D-mannose + G00148 <=> Dolichyl phosphate + G00149 (R05922, EC 2.4.1.-). Catalysed by GPI mannosyltransferase 3: GPI10 (AKAW2_51419A).
(8) (GlcN)1 (Ino(acyl)-P)1 (Man)3 (EtN)1 (P)1 <=> (GlcN)1 (Ino(acyl)-P)1 (Man)3 (EtN)2 (P)2. Phosphatidylethanolamine + G00149 <=> 1,2-Diacyl-sn-glycerol + G13044 (R08107, EC 2.7.-.-). Catalysed by GPI ethanolamine phosphate transferase 2/3 subunit F: GPI11 (AKAW2_71028S); GPI ethanolamine phosphate transferase 3 subunit O: GPI13_1 (AKAW2_40332A), GPI13_2 (AKAW2_51487A).
(9) (GlcN)1 (Ino(acyl)-P)1 (Man)3 (EtN)2 (P)2 <=> (GlcN)1 (Ino(acyl)-P)1 (Man)3 (EtN)3 (P)3. Phosphatidylethanolamine + G13044 <=> 1,2-Diacyl-sn-glycerol + G13152 (R12702, EC 2.7.-.-). Catalysed by GPI ethanolamine phosphate transferase 2/3 subunit F: GPI11; ethanolamine phosphate transferase 2 subunit G: AKAW2_11310S, LAS21 (AKAW2_60683S).

## Heme biosynthesis, plants and bacteria, glutamate => heme (module M00121, partly present)
(1) L-Glutamate <=> L-Glutamyl-tRNA(Glu). tRNA(Glu) + L-Glutamate + ATP <=> L-Glutamyl-tRNA(Glu) + Diphosphate + AMP (R05578, EC 6.1.1.17). Catalysed by glutamyl-tRNA synthetase: AKAW2_40600A, MSE1 (AKAW2_60118S).
(2) L-Glutamyl-tRNA(Glu) <=> (S)-4-Amino-5-oxopentanoate. Reaction R04109. No gene is listed for this step.
(3) (S)-4-Amino-5-oxopentanoate <=> 5-Aminolevulinate. 5-Aminolevulinate <=> (S)-4-Amino-5-oxopentanoate (R02272, EC 5.4.3.8). Catalysed by glutamate-1-semialdehyde 2,1-aminomutase: AKAW2_40008S, AKAW2_60953S.
(4) 5-Aminolevulinate <=> Porphobilinogen. Reaction R00036 (HEM2), as in step 2 of module M00868.
(5) Porphobilinogen <=> Hydroxymethylbilane. Reaction R00084 (AKAW2_20916S, HEM3), as in step 3 of module M00868.
(6) Hydroxymethylbilane <=> Uroporphyrinogen III. Reaction R03165 (AKAW2_51859A), as in step 4 of module M00868.
(7) Uroporphyrinogen III <=> Coproporphyrinogen III. Reaction R03197 (HEM12), as in step 5 of module M00868.
(8) Coproporphyrinogen III <=> Protoporphyrinogen IX. Reaction R03220 (HEM13), as in step 6 of module M00868.
(9) Protoporphyrinogen IX <=> Protoporphyrin. Reaction R03222 (HEM14), as in step 7 of module M00868.
(10) Protoporphyrin <=> Heme. Reaction R00310 (HEM15), as in step 8 of module M00868.

## Photorespiration (module M00532, partly present)
(1) D-Ribulose 1,5-bisphosphate <=> 2-Phosphoglycolate + 3-Phospho-D-glycerate. Reaction R03140. No gene is listed for this step.
(2) 2-Phosphoglycolate <=> Glycolate. 2-Phosphoglycolate + H2O <=> Glycolate + Orthophosphate (R01334, EC 3.1.3.18). Catalysed by phosphoglycolate phosphatase: AKAW2_52062A.
(3) Glycolate + Oxygen <=> Glyoxylate + Hydrogen peroxide (R00475, EC 1.1.3.15). Catalysed by (S)-2-hydroxy-acid oxidase: AKAW2_10198S, AKAW2_12049A, AKAW2_30132S, AKAW2_61321A.
(4) Hydrogen peroxide => Oxygen. 2 Hydrogen peroxide <=> Oxygen + 2 H2O (R00009, EC 1.11.1.6). Catalysed by catalase: AKAW2_20348A, AKAW2_20371A, CTA1 (AKAW2_21387S), AKAW2_40364A, CAT1 (AKAW2_40761A), AKAW2_41326A, AKAW2_50937A, AKAW2_51713A, AKAW2_61382S.
(5) From the product of step 3: Glyoxylate + L-Glutamate <=> 2-Oxoglutarate + Glycine. Glycine + 2-Oxoglutarate <=> Glyoxylate + L-Glutamate (R00372, EC 2.6.1.44). Catalysed by alanine-glyoxylate transaminase / serine-glyoxylate transaminase / serine-pyruvate transaminase: AKAW2_30882S.
Alternative to step 5: Glyoxylate <=> Glycine. L-Alanine + Glyoxylate <=> Pyruvate + Glycine (R00369, EC 2.6.1.44). Catalysed by alanine-glyoxylate transaminase / serine-glyoxylate transaminase / serine-pyruvate transaminase: AKAW2_30882S.
(6) Glycine <=> L-Serine. Reaction R00945 (SHM1, SHM2), as in step 1 of module M00141.
(7) L-Serine + Glyoxylate <=> Hydroxypyruvate + Glycine (R00588, EC 2.6.1.45). Catalysed by alanine-glyoxylate transaminase / serine-glyoxylate transaminase / serine-pyruvate transaminase: AKAW2_30882S.
(8) Hydroxypyruvate <=> D-Glycerate. D-Glycerate + NAD+ <=> Hydroxypyruvate + NADH + H+ (R01388, EC 1.1.1.26). Catalysed by glyoxylate reductase: AKAW2_20781A, AKAW2_40429A, AKAW2_80645A.
(9) D-Glycerate <=> 3-Phospho-D-glycerate. ATP + D-Glycerate <=> ADP + 3-Phospho-D-glycerate (R01514, EC 2.7.1.31). Catalysed by D-glycerate 3-kinase: AKAW2_40790S, AKAW2_61031A.
(10) From the product of step 7: Glycine <=> Ammonia. Reaction R01221 (GCV2, LPD1, GCV1, GCV3), as in step 4 of module M00621.

## Siroheme biosynthesis, glutamyl-tRNA => siroheme (module M00846, partly present)
(1) L-Glutamyl-tRNA(Glu) <=> (S)-4-Amino-5-oxopentanoate. Reaction R04109. No gene is listed for this step.
(2) (S)-4-Amino-5-oxopentanoate <=> 5-Aminolevulinate. Reaction R02272 (AKAW2_40008S, AKAW2_60953S), as in step 3 of module M00121.
(3) 5-Aminolevulinate <=> Porphobilinogen. Reaction R00036 (HEM2), as in step 2 of module M00868.
(4) Porphobilinogen <=> Hydroxymethylbilane. Reaction R00084 (AKAW2_20916S, HEM3), as in step 3 of module M00868.
(5) Hydroxymethylbilane <=> Uroporphyrinogen III. Reaction R03165 (AKAW2_51859A), as in step 4 of module M00868.
(6) Uroporphyrinogen III <=> Precorrin 2. 2 S-Adenosyl-L-methionine + Uroporphyrinogen III <=> 2 S-Adenosyl-L-homocysteine + Precorrin 2 (R03194, EC 2.1.1.107). Catalysed by uroporphyrin-III C-methyltransferase: AKAW2_80830S.
(7) Precorrin 2 <=> Sirohydrochlorin. Precorrin 2 + NAD+ <=> Sirohydrochlorin + NADH + H+ (R03947, EC 1.3.1.76). Catalysed by precorrin-2 dehydrogenase / sirohydrochlorin ferrochelatase: MET8 (AKAW2_11934S).
(8) Sirohydrochlorin <=> Siroheme. Siroheme + 2 H+ <=> Fe2+ + Sirohydrochlorin (R02864, EC 4.99.1.4). Catalysed by precorrin-2 dehydrogenase / sirohydrochlorin ferrochelatase: MET8.

## Heme biosynthesis, bacteria, glutamyl-tRNA => coproporphyrin III => heme (module M00926, partly present)
(1) L-Glutamyl-tRNA(Glu) <=> (S)-4-Amino-5-oxopentanoate. Reaction R04109. No gene is listed for this step.
(2) (S)-4-Amino-5-oxopentanoate <=> 5-Aminolevulinate. Reaction R02272 (AKAW2_40008S, AKAW2_60953S), as in step 3 of module M00121.
(3) 5-Aminolevulinate <=> Porphobilinogen. Reaction R00036 (HEM2), as in step 2 of module M00868.
(4) Porphobilinogen <=> Hydroxymethylbilane. Reaction R00084 (AKAW2_20916S, HEM3), as in step 3 of module M00868.
(5) Hydroxymethylbilane <=> Uroporphyrinogen III. Reaction R03165 (AKAW2_51859A), as in step 4 of module M00868.
(6) Uroporphyrinogen III <=> Coproporphyrinogen III. Reaction R03197 (HEM12), as in step 5 of module M00868.
(7) Coproporphyrinogen III <=> Coproporphyrin III. Coproporphyrinogen III + 3 Oxygen <=> Coproporphyrin III + 3 Hydrogen peroxide (R04178, EC 1.3.3.15). Catalysed by protoporphyrinogen/coproporphyrinogen III oxidase: HEM14.
(8) Coproporphyrin III <=> Fe-coproporphyrin III. Fe-coproporphyrin III + 2 H+ <=> Coproporphyrin III + Fe2+ (R11329, EC 4.99.1.9). Catalysed by protoporphyrin/coproporphyrin ferrochelatase: HEM15.
(9) Fe-coproporphyrin III <=> Heme. Reaction R11522. No gene is listed for this step.

## Riboflavin biosynthesis, fungi, GTP => riboflavin/FMN/FAD (module M00911, partly present)
(1) GTP <=> 2,5-Diamino-6-(5-phospho-D-ribosylamino)pyrimidin-4(3H)-one. GTP + 4 H2O <=> Formate + 2,5-Diamino-6-(5-phospho-D-ribosylamino)pyrimidin-4(3H)-one + 2 Orthophosphate (R00425, EC 3.5.4.25). Catalysed by GTP cyclohydrolase II: RIB1 (AKAW2_30451A).
(2) 2,5-Diamino-6-(5-phospho-D-ribosylamino)pyrimidin-4(3H)-one => 2,5-Diamino-6-(5-phospho-D-ribitylamino)pyrimidin-4(3H)-one. 2,5-Diamino-6-(5-phospho-D-ribosylamino)pyrimidin-4(3H)-one + NADH + H+ <=> 2,5-Diamino-6-(5-phospho-D-ribitylamino)pyrimidin-4(3H)-one + NAD+ (R09375, EC 1.1.1.302). Catalysed by 2,5-diamino-6-(ribosylamino)-4(3H)-pyrimidinone 5'-phosphate reductase: RIB7_1 (AKAW2_20386S), RIB7_2 (AKAW2_40698A). Alternatively: 2,5-Diamino-6-(5-phospho-D-ribosylamino)pyrimidin-4(3H)-one + NADPH + H+ <=> 2,5-Diamino-6-(5-phospho-D-ribitylamino)pyrimidin-4(3H)-one + NADP+ (R09376, EC 1.1.1.302). Catalysed by 2,5-diamino-6-(ribosylamino)-4(3H)-pyrimidinone 5'-phosphate reductase: RIB7_1, RIB7_2.
(3) 2,5-Diamino-6-(5-phospho-D-ribitylamino)pyrimidin-4(3H)-one <=> 5-Amino-6-(5'-phospho-D-ribitylamino)uracil. Reaction R09377. No gene is listed for this step.
(4) 5-Amino-6-(5'-phospho-D-ribitylamino)uracil <=> 5-Amino-6-(1-D-ribitylamino)uracil. Reaction R07280. No gene is listed for this step.
(5) New starting compound: D-Ribulose 5-phosphate <=> L-3,4-Dihydroxybutan-2-one 4-phosphate. D-Ribulose 5-phosphate <=> L-3,4-Dihydroxybutan-2-one 4-phosphate + Formate (R07281, EC 4.1.99.12). Catalysed by 3,4-dihydroxy 2-butanone 4-phosphate synthase: RIB3 (AKAW2_51830S).
(6) 5-Amino-6-(1-D-ribitylamino)uracil + L-3,4-Dihydroxybutan-2-one 4-phosphate <=> 6,7-Dimethyl-8-(D-ribityl)lumazine. 5-Amino-6-(1-D-ribitylamino)uracil + L-3,4-Dihydroxybutan-2-one 4-phosphate <=> 6,7-Dimethyl-8-(D-ribityl)lumazine + 2 H2O + Orthophosphate (R04457, EC 2.5.1.78). Catalysed by 6,7-dimethyl-8-ribityllumazine synthase: AKAW2_30968S.
(7) 6,7-Dimethyl-8-(D-ribityl)lumazine <=> Riboflavin. 2 6,7-Dimethyl-8-(D-ribityl)lumazine <=> Riboflavin + 5-Amino-6-(1-D-ribitylamino)uracil (R00066, EC 2.5.1.9). Catalysed by riboflavin synthase: RIB5 (AKAW2_31106A).
(8) Riboflavin <=> FMN. ATP + Riboflavin <=> ADP + FMN (R00549, EC 2.7.1.26). Catalysed by riboflavin kinase: FMN1 (AKAW2_11218S).
(9) FMN <=> FAD. ATP + FMN <=> Diphosphate + FAD (R00161, EC 2.7.7.2). Catalysed by FAD synthetase: AKAW2_51624S.

## NAD biosynthesis, tryptophan => quinolinate => NAD (module M00912, partly present)
(1) L-Tryptophan <=> L-Formylkynurenine. L-Tryptophan + Oxygen <=> L-Formylkynurenine (R00678, EC 1.13.11.52). Catalysed by indoleamine 2,3-dioxygenase: AKAW2_30285A, AKAW2_40495S, AKAW2_81033S.
(2) L-Formylkynurenine <=> L-Kynurenine. Reaction R01959. No gene is listed for this step.
(3) L-Kynurenine <=> 3-Hydroxy-L-kynurenine. L-Kynurenine + Oxygen + NADPH + H+ <=> 3-Hydroxy-L-kynurenine + NADP+ + H2O (R01960, EC 1.14.13.9). Catalysed by kynurenine 3-monooxygenase: BNA4_1 (AKAW2_11381S), BNA4_2 (AKAW2_11947A), BNA4_3 (AKAW2_20907A).
(4) 3-Hydroxy-L-kynurenine <=> 3-Hydroxyanthranilate. 3-Hydroxy-L-kynurenine + H2O <=> 3-Hydroxyanthranilate + L-Alanine (R02668, EC 3.7.1.3). Catalysed by kynureninase: BNA5_1 (AKAW2_30286S), BNA5_2 (AKAW2_70393S).
(5) 3-Hydroxyanthranilate <=> 2-Amino-3-carboxymuconate semialdehyde. 3-Hydroxyanthranilate + Oxygen <=> 2-Amino-3-carboxymuconate semialdehyde (R02665, EC 1.13.11.6). Catalysed by 3-hydroxyanthranilate 3,4-dioxygenase: BNA1 (AKAW2_70653A).
(6) 2-Amino-3-carboxymuconate semialdehyde <=> Quinolinate. Quinolinate + H2O <=> 2-Amino-3-carboxymuconate semialdehyde (R04293). Non-enzymatic.
(7) Quinolinate <=> Nicotinate D-ribonucleotide. Nicotinate D-ribonucleotide + Diphosphate + CO2 <=> Quinolinate + 5-Phospho-alpha-D-ribose 1-diphosphate (R03348, EC 2.4.2.19). Catalysed by nicotinate-nucleotide pyrophosphorylase (carboxylating): AKAW2_80935S.
(8) Nicotinate D-ribonucleotide <=> Deamino-NAD+. ATP + Nicotinate D-ribonucleotide <=> Diphosphate + Deamino-NAD+ (R03005, EC 2.7.7.1, 2.7.7.18). Catalysed by nicotinamide mononucleotide adenylyltransferase: AKAW2_80587A; nicotinamide-nucleotide adenylyltransferase: AKAW2_51200S.
(9) Deamino-NAD+ <=> NAD+. ATP + Deamino-NAD+ + L-Glutamine + H2O <=> AMP + Diphosphate + NAD+ + L-Glutamate (R00257, EC 6.3.5.1). Catalysed by NAD+ synthase (glutamine-hydrolysing): QNS1 (AKAW2_40575A).

## Glucuronate pathway (uronate pathway) (module M00014, partly present)
(1) UDP-glucose <=> UDP-glucuronate. UDP-glucose + H2O + 2 NAD+ <=> UDP-glucuronate + 2 NADH + 2 H+ (R00286, EC 1.1.1.22). Catalysed by UDPglucose 6-dehydrogenase: AKAW2_21022S, AKAW2_50745S, UGD1 (AKAW2_51778A).
(2) UDP-glucuronate <=> beta-D-Glucuronoside. Reaction R01383. No gene is listed for this step.
(3) beta-D-Glucuronoside <=> D-Glucuronate. H2O + beta-D-Glucuronoside <=> D-Glucuronate + Alcohol (R01478, EC 3.2.1.31). Catalysed by beta-glucuronidase: AKAW2_20319A.
(4) D-Glucuronate <=> L-Gulonate. L-Gulonate + NADP+ <=> D-Glucuronate + NADPH + H+ (R01481, EC 1.1.1.2). Catalysed by alcohol dehydrogenase (NADP+): AKAW2_30829S, AKAW2_50993S, AKAW2_70222S, AKAW2_80244A, AKAW2_81034S, AKAW2_81351A.
(5) L-Gulonate <=> 3-Dehydro-L-gulonate. Reaction R02640. No gene is listed for this step.
(6) 3-Dehydro-L-gulonate <=> L-Xylulose. Reaction R01905. No gene is listed for this step.
(7) L-Xylulose <=> Xylitol. Xylitol + NADP+ <=> L-Xylulose + NADPH + H+ (R01904, EC 1.1.1.10). Catalysed by L-xylulose reductase: AKAW2_30795S; L-xylulose reductase: LXR3 (AKAW2_11826S).
(8) Xylitol <=> D-Xylulose. Xylitol + NAD+ <=> D-Xylulose + NADH + H+ (R01896, EC 1.1.1.14, 1.1.1.9). Catalysed by L-iditol 2-dehydrogenase: AKAW2_12011S, AKAW2_40430S, AKAW2_70134A; D-xylulose reductase: AKAW2_60288A, AKAW2_80295A, AKAW2_80979S, AKAW2_81370A.
(9) D-Xylulose <=> D-Xylulose 5-phosphate. ATP + D-Xylulose <=> ADP + D-Xylulose 5-phosphate (R01639, EC 2.7.1.17). Catalysed by xylulokinase: AKAW2_11857A.

## Purine degradation, xanthine => urea (module M00546, partly present)
(1) Xanthine <=> Urate. Reaction R02103 (AKAW2_10106S, AKAW2_51514S), as in step 7 of module M00958. Alternatively: Reaction R02107 (AKAW2_10106S, AKAW2_51514S), as in step 7 of module M00958.
(2) Urate <=> 5-Hydroxyisourate. Urate + Oxygen + H2O <=> 5-Hydroxyisourate + Hydrogen peroxide (R02106, EC 1.7.3.3). Catalysed by urate oxidase: AKAW2_21127A, AKAW2_40206S.
(3) 5-Hydroxyisourate <=> 5-Hydroxy-2-oxo-4-ureido-2,5-dihydro-1H-imidazole-5-carboxylate. 5-Hydroxyisourate + H2O <=> 5-Hydroxy-2-oxo-4-ureido-2,5-dihydro-1H-imidazole-5-carboxylate (R06601, EC 3.5.2.17). Catalysed by 5-hydroxyisourate hydrolase: AKAW2_10584A.
(4) 5-Hydroxy-2-oxo-4-ureido-2,5-dihydro-1H-imidazole-5-carboxylate <=> (S)-Allantoin. Reaction R06604. No gene is listed for this step.
(5) (S)-Allantoin <=> Allantoate. (S)-Allantoin + H2O <=> Allantoate (R02425, EC 3.5.2.5). Catalysed by allantoinase: AKAW2_41020A.
(6) Allantoate <=> Urea. Allantoate + H2O <=> (S)-Ureidoglycolate + Urea (R02422, EC 3.5.3.4). Catalysed by allantoicase: DAL2 (AKAW2_10717A).

## Ubiquinone biosynthesis, eukaryotes, 4-hydroxybenzoate + polyprenyl-PP => ubiquinone (module M00128, partly present)
(1) 4-Hydroxybenzoate + all-trans-Polyprenyl diphosphate <=> 4-Hydroxy-3-polyprenylbenzoate. Reaction R05000. No gene is listed for this step.
(2) 4-Hydroxy-3-polyprenylbenzoate <=> 3,4-Dihydroxy-5-polyprenylbenzoate. 4-Hydroxy-3-polyprenylbenzoate + 2 Reduced [2Fe-2S] ferredoxin + Oxygen + 2 H+ <=> 3,4-Dihydroxy-5-polyprenylbenzoate + 2 Oxidized [2Fe-2S] ferredoxin + H2O (R08770, EC 1.14.15.45). Catalysed by 4-hydroxy-3-polyprenylbenzoate 5-hydroxylase / 2-methoxy-6-polyprenylphenol 4-hydroxylase: COQ6 (AKAW2_20903A).
(3) 3,4-Dihydroxy-5-polyprenylbenzoate <=> 3-Methoxy-4-hydroxy-5-polyprenylbenzoate. 3,4-Dihydroxy-5-polyprenylbenzoate + S-Adenosyl-L-methionine <=> 3-Methoxy-4-hydroxy-5-polyprenylbenzoate + S-Adenosyl-L-homocysteine (R08771, EC 2.1.1.114). Catalysed by polyprenyldihydroxybenzoate methyltransferase / 3-demethylubiquinol 3-O-methyltransferase: COQ3 (AKAW2_30342A).
(4) 3-Methoxy-4-hydroxy-5-polyprenylbenzoate <=> 2-Polyprenyl-6-methoxyphenol. 3-Methoxy-4-hydroxy-5-polyprenylbenzoate <=> 2-Polyprenyl-6-methoxyphenol + CO2 (R08772, EC 4.1.1.130). Catalysed by 4-hydroxy-3-methoxy-5-polyprenylbenzoate decarboxylase: COQ4 (AKAW2_80854A).
(5) 2-Polyprenyl-6-methoxyphenol <=> 2-Methoxy-6-all-trans-polyprenyl-1,4-benzoquinol. 2-Polyprenyl-6-methoxyphenol + 2 Reduced [2Fe-2S] ferredoxin + Oxygen + 2 H+ <=> 2-Methoxy-6-all-trans-polyprenyl-1,4-benzoquinol + 2 Oxidized [2Fe-2S] ferredoxin + H2O (R13426, EC 1.14.15.46). Catalysed by 4-hydroxy-3-polyprenylbenzoate 5-hydroxylase / 2-methoxy-6-polyprenylphenol 4-hydroxylase: COQ6.
(6) 2-Methoxy-6-all-trans-polyprenyl-1,4-benzoquinol <=> 5-Methoxy-2-methyl-3-(all-trans-polyprenyl)benzene-1,4-diol. S-Adenosyl-L-methionine + 2-Methoxy-6-all-trans-polyprenyl-1,4-benzoquinol <=> S-Adenosyl-L-homocysteine + 5-Methoxy-2-methyl-3-(all-trans-polyprenyl)benzene-1,4-diol (R09737, EC 2.1.1.201). Catalysed by 2-methoxy-6-polyprenyl-1,4-benzoquinol methylase: COQ5 (AKAW2_80585S).
(7) 5-Methoxy-2-methyl-3-(all-trans-polyprenyl)benzene-1,4-diol => 2-Polyprenyl-3-methyl-6-methoxy-1,4-benzoquinone. Reaction R13456. No gene is listed for this step.
(8) 2-Polyprenyl-3-methyl-6-methoxy-1,4-benzoquinone <=> 2-Polyprenyl-3-methyl-5-hydroxy-6-methoxy-1,4-benzoquinone. Reaction R13408. No gene is listed for this step.
(9) 2-Polyprenyl-3-methyl-5-hydroxy-6-methoxy-1,4-benzoquinone <=> Ubiquinone. 2-Polyprenyl-3-methyl-5-hydroxy-6-methoxy-1,4-benzoquinone + S-Adenosyl-L-methionine <=> Ubiquinone + S-Adenosyl-L-homocysteine (R08781, EC 2.1.1.64). Catalysed by polyprenyldihydroxybenzoate methyltransferase / 3-demethylubiquinol 3-O-methyltransferase: COQ3.

## Pantothenate biosynthesis, valine/L-aspartate => pantothenate (module M00119, partly present)
(1) L-Valine <=> 3-Methyl-2-oxobutanoic acid. Reaction R01214 (AKAW2_20747A, AKAW2_21116S, AKAW2_40160S, BAT2, AKAW2_71017A, AKAW2_81227A, AKAW2_81286S), as in step 5 of module M00019.
(2) 3-Methyl-2-oxobutanoic acid <=> 2-Dehydropantoate. 5,10-Methylenetetrahydrofolate + 3-Methyl-2-oxobutanoic acid + H2O <=> Tetrahydrofolate + 2-Dehydropantoate (R01226, EC 2.1.2.11). Catalysed by 3-methyl-2-oxobutanoate hydroxymethyltransferase: AKAW2_80619A.
(3) 2-Dehydropantoate <=> (R)-Pantoate. (R)-Pantoate + NADP+ <=> 2-Dehydropantoate + NADPH + H+ (R02472, EC 1.1.1.169). Catalysed by 2-dehydropantoate 2-reductase: AKAW2_31440A, AKAW2_40099A, AKAW2_80857A.
(4) New starting compound: L-Aspartate <=> beta-Alanine. L-Aspartate <=> beta-Alanine + CO2 (R00489, EC 4.1.1.15). Catalysed by glutamate decarboxylase: AKAW2_10565S, AKAW2_51706S, AKAW2_60270S.
(5) (R)-Pantoate + beta-Alanine <=> Pantothenate. ATP + (R)-Pantoate + beta-Alanine <=> AMP + Diphosphate + Pantothenate (R02473, EC 6.3.2.1). Catalysed by pantoate--beta-alanine ligase: PAN6 (AKAW2_31373A).

## Pantothenate biosynthesis, 2-oxoisovalerate/spermine => pantothenate (module M00913, partly present)
(1) 3-Methyl-2-oxobutanoic acid <=> 2-Dehydropantoate. Reaction R01226 (AKAW2_80619A), as in step 2 of module M00119.
(2) 2-Dehydropantoate <=> (R)-Pantoate. Reaction R02472 (AKAW2_31440A, AKAW2_40099A, AKAW2_80857A), as in step 3 of module M00119.
(3) New starting compound: Spermine <=> 3-Aminopropanal. Spermine + Oxygen + H2O <=> Spermidine + 3-Aminopropanal + Hydrogen peroxide (R09076, EC 1.5.3.16). Catalysed by polyamine oxidase: AKAW2_10127S, AKAW2_30797A, AKAW2_40313S.
(4) 3-Aminopropanal <=> beta-Alanine. 3-Aminopropanal + NAD+ + H2O <=> beta-Alanine + NADH + H+ (R00904, EC 1.2.1.3). Catalysed by aldehyde dehydrogenase (NAD+): AKAW2_12053S, ALD5 (AKAW2_30361S), AKAW2_31185A, ALD2 (AKAW2_51364S), AKAW2_52048A, AKAW2_71000A.
(5) (R)-Pantoate + beta-Alanine <=> Pantothenate. Reaction R02473 (PAN6), as in step 5 of module M00119.

## Coenzyme A biosynthesis, pantothenate => CoA (module M00120, partly present)
(1) Pantothenate <=> D-4'-Phosphopantothenate. ATP + Pantothenate <=> ADP + D-4'-Phosphopantothenate (R03018, EC 2.7.1.33). Catalysed by type II pantothenate kinase: AKAW2_11138S.
(2) D-4'-Phosphopantothenate <=> (R)-4'-Phosphopantothenoyl-L-cysteine. ATP + D-4'-Phosphopantothenate + L-Cysteine <=> AMP + Diphosphate + (R)-4'-Phosphopantothenoyl-L-cysteine (R04230, EC 6.3.2.51). Catalysed by phosphopantothenate---cysteine ligase (ATP): AKAW2_11133S.
(3) (R)-4'-Phosphopantothenoyl-L-cysteine <=> Pantetheine 4'-phosphate. (R)-4'-Phosphopantothenoyl-L-cysteine <=> Pantetheine 4'-phosphate + CO2 (R03269, EC 4.1.1.36). Catalysed by phosphopantothenoylcysteine decarboxylase: AKAW2_51068S.
(4) Pantetheine 4'-phosphate <=> Dephospho-CoA. Reaction R03035. No gene is listed for this step.
(5) Dephospho-CoA <=> CoA. ATP + Dephospho-CoA <=> ADP + CoA (R00130, EC 2.7.1.24). Catalysed by dephospho-CoA kinase: AKAW2_10949A.
